Metabolite Repair in an organism or community that the file does not name
Subsystem of P3_G1 (Mvgnu/glyclact), a genome-scale metabolic model of an organism or community that the file does not name. It holds 8 reactions and 2 genes.
The model file names no subsystems; reactions are grouped by the subsystem or pathway that their identifiers have in BiGG, VMH, KEGG or MetaCyc, so a group may be only a fragment of its pathway.

- H2O + Nicotinamide adenine dinucleotide - reduced → (R)-NADHX in the cytosol. NADH hydratase, encoded by GNFGEFAM_00992 (can also be spontaneous).
- Adenosine 5'-(3-{5-[(2S)-5-carbamoyl-2-hydroxy-3,4-dihydropyridin-1-yl]-5-deoxy-?-D-ribofuranosyl} dihydrogen diphosphate) ⇌ (R)-NADHX in the cytosol. NADHX epimerase, encoded by GNFGEFAM_01585.
- H2O + Nicotinamide adenine dinucleotide - reduced → Adenosine 5'-(3-{5-[(2S)-5-carbamoyl-2-hydroxy-3,4-dihydropyridin-1-yl]-5-deoxy-?-D-ribofuranosyl} dihydrogen diphosphate) in the cytosol. NADH hydratase, encoded by GNFGEFAM_00992 (can also be spontaneous).
- ADP + Adenosine 5'-(3-{5-[(2S)-5-carbamoyl-2-hydroxy-3,4-dihydropyridin-1-yl]-5-deoxy-?-D-ribofuranosyl} dihydrogen diphosphate) → AMP + H+ + Nicotinamide adenine dinucleotide - reduced + Phosphate in the cytosol. NADHX dehydratase, encoded by GNFGEFAM_01585.
- H2O + Nicotinamide adenine dinucleotide phosphate - reduced → (R)-NADPHX in the cytosol. NADPH hydratase, encoded by GNFGEFAM_00992 (can also be spontaneous).
- (R)-NADPHX ⇌ (S)-NADPHX in the cytosol. NADPHX epimerase, encoded by GNFGEFAM_01585.
- ADP + (S)-NADPHX → AMP + H+ + Nicotinamide adenine dinucleotide phosphate - reduced + Phosphate in the cytosol. NADPHX dehydratase, encoded by GNFGEFAM_01585.
- H2O + Nicotinamide adenine dinucleotide phosphate - reduced → (S)-NADPHX in the cytosol. NADPH hydratase, encoded by GNFGEFAM_00992 (can also be spontaneous).

Genes: GNFGEFAM_00992, GNFGEFAM_01585